Path2Models BMID000000140698: genome-scale metabolic model of Blochmannia pennsylvanicus (strain BPEN)
Generated automatically from KEGG and MetaCyc with the SuBliMinaL Toolbox for the Path2Models project (PMID 24180668). The file also holds 582 placeholder transport steps without genes, one for each metabolite, which are not listed.

The model has 515 reactions, 1106 metabolites and 271 genes. Metabolites by compartment: intracellular 537, extracellular 536, biomass 33.
The model assigns no subsystems; reactions are grouped by the KEGG pathway of their KEGG reaction, so a group may be only a fragment of its pathway. Arrows are two-way because the pipeline did not curate directions.

Subsystems (reactions, genes):
- Fatty acid biosynthesis: 42, 11
- Purine metabolism: 41, 36
- Phenylalanine, tyrosine and tryptophan biosynthesis: 29, 17
- Pyrimidine metabolism: 28, 28
- Cysteine and methionine metabolism: 25, 10
- Valine, leucine and isoleucine biosynthesis: 24, 10
- Aminoacyl-tRNA biosynthesis: 22, 23
- One carbon pool by folate: 21, 8
- Glycolysis / Gluconeogenesis: 20, 18
- Ubiquinone and other terpenoid-quinone biosynthesis: 19, 10
- Folate biosynthesis: 19, 9
- Lipopolysaccharide biosynthesis: 18, 14
- Glycine, serine and threonine metabolism: 17, 13
- Pentose phosphate pathway: 16, 12
- Pyruvate metabolism: 15, 21
- Citrate cycle (TCA cycle): 14, 14
- Amino sugar and nucleotide sugar metabolism: 14, 11
- Reactions with no subsystem: 14, 22
- Pantothenate and CoA biosynthesis: 14, 10
- Peptidoglycan biosynthesis: 14, 10
- Terpenoid backbone biosynthesis: 14, 10
- Carbon fixation in photosynthetic organisms: 13, 9
- Sulfur metabolism: 13, 11
- Lysine biosynthesis: 13, 10
- Carbon fixation pathways in prokaryotes: 12, 20
- Alanine, aspartate and glutamate metabolism: 12, 7
- Glycerophospholipid metabolism: 12, 10
- Methane metabolism: 11, 10
- Valine, leucine and isoleucine degradation: 10, 6
- Histidine metabolism: 10, 8
- Selenocompound metabolism: 10, 8
- Vitamin B6 metabolism: 10, 6
- Biotin metabolism: 10, 5
- Arginine and proline metabolism: 9, 7
- Riboflavin metabolism: 9, 6
- Fructose and mannose metabolism: 8, 6
- Nitrogen metabolism: 7, 3
- Porphyrin and chlorophyll metabolism: 7, 5
- D-Glutamine and D-glutamate metabolism: 6, 5
- Galactose metabolism: 5, 2
- Biosynthesis of unsaturated fatty acids: 5, 4
- C5-Branched dibasic acid metabolism: 5, 7
- Inositol phosphate metabolism: 4, 2
- Glutathione metabolism: 4, 3
- Butanoate metabolism: 4, 9
- Phenylalanine metabolism: 4, 2
- Propanoate metabolism: 3, 6
- Glyoxylate and dicarboxylate metabolism: 3, 2
- Glucosinolate biosynthesis: 3, 1
- Tyrosine metabolism: 3, 2
- Thiamine metabolism: 3, 4
- Starch and sucrose metabolism: 2, 2
- Lysine degradation: 2, 2
- Novobiocin biosynthesis: 2, 3
- Isoquinoline alkaloid biosynthesis: 2, 2
- Tropane, piperidine and pyridine alkaloid biosynthesis: 2, 2
- Streptomycin biosynthesis: 2, 2
- Glycerolipid metabolism: 2, 3
- Lipoic acid metabolism: 2, 1
- Nicotinate and nicotinamide metabolism: 2, 1
- Pentose and glucuronate interconversions: 1, 1
- Atrazine degradation: 1, 3
- Cyanoamino acid metabolism: 1, 1
- Benzoxazinoid biosynthesis: 1, 1
- D-Alanine metabolism: 1, 1
- Tetracycline biosynthesis: 1, 4
- Aflatoxin biosynthesis: 1, 4
- Zeatin biosynthesis: 1, 1
- Taurine and hypotaurine metabolism: 1, 1
- Biosynthesis of ansamycins: 1, 1
- Toluene degradation: 1, 1

Biomass reaction BIOMASS_REACTION: glycine + L-tyrosine zwitterion + L-aspartate(1-) + L-lysinium(1+) + L-threonine zwitterion + L-isoleucine zwitterion + L-leucine zwitterion + L-valine zwitterion + L-argininium(1+) + L-asparagine zwitterion + glutamate(1-) + L-glutamine zwitterion + L-proline + L-histidine zwitterion + L-alanine zwitterion + L-serine + L-cysteine zwitterion + L-methionine zwitterion + L-phenylalanine + L-tryptophan zwitterion + AMP + GMP(3-) + CMP + UMP(2-) + dAMP + dGMP(2-) + dCMP(2-) + dTMP + glycogen + ATP => ADP + phosphate + biomass